One subsystem of Gut microbiome atlas model msp_0245, a genome-scale metabolic model of Megasphaera massiliensis (metagenomic species pangenome msp_0245): 18 reactions.
The model file names no subsystems; reactions are grouped by the subsystem or pathway that their identifiers have in BiGG, VMH, KEGG or MetaCyc, so a group may be only a fragment of its pathway.

- H2O + NADP + 2,5-Dioxopentanoate => NADPH + 2-Oxoglutarate + 2 H+ in the cytosol. 2,5-dioxopentanoate:NADP+ 5-oxidoreductase (EC 1.2.1.26), no gene assigned.
- UTP + Glucose-1-phosphate <=> PPi + UDP-glucose in the cytosol. UTP:alpha-D-glucose-1-phosphate uridylyltransferase (EC 2.7.7.9), no gene assigned.
- H2O + 2 NAD + UDP-glucose => 2 NADH + 3 H+ + UDPglucuronate in the cytosol. UDPglucose:NAD+ oxidoreductase (EC 1.1.1.22), no gene assigned.
- NADP + Xylose <=> NADPH + H+ + D-Xylonolactone in the cytosol. D-xylose:NADP+ 1-oxidoreductase (EC 1.1.1.179), no gene assigned.
- H2O + D-Xylonolactone => H+ + D-Xylonate in the cytosol. D-Xylonolactone lactonohydrolase (EC 3.1.1.68), no gene assigned.
- Glucuronate <=> D-Fructuronate in the cytosol. D-Glucuronate ketol-isomerase (EC 5.3.1.12), no gene assigned.
- NAD + D-Mannonate <=> NADH + H+ + D-Fructuronate in the cytosol. D-Mannonate:NAD+ 5-oxidoreductase (EC 1.1.1.57), no gene assigned.
- D-Altronate => H2O + 2-keto-3-deoxygluconate in the cytosol. D-Altronate hydro-lyase (EC 4.2.1.7), no gene assigned.
- ATP + D-Lyxulose => ADP + D-Xylulose5-phosphate in the cytosol. ATP:D-xylulose 5-phosphotransferase (EC 2.7.1.17), no gene assigned.
- NADH + H+ + L-Arabinose => NAD + L-Lyxitol in the cytosol. L-Arabitol:NAD+ 1-oxidoreductase (EC 1.1.1.21), no gene assigned.
- NADPH + H+ + L-Arabinose => NADP + L-Lyxitol in the cytosol. L-Arabitol:NADP+ 1-oxidoreductase (EC 1.1.1.21), no gene assigned.
- ATP + L-Lyxulose <=> ADP + L-Xylulose 1-phosphate in the cytosol. ATP:L-rhamnulose 1-phosphotransferase (EC 2.7.1.5), no gene assigned.
- L-Xylulose 1-phosphate => Glycerone-phosphate + Glycolaldehyde in the cytosol. L-Xylulose 1-phosphate lactaldehyde-lyase (EC 4.1.2.19), no gene assigned.
- D-Galacturonate <=> D-Tagaturonate in the cytosol. D-Galacturonate ketol-isomerase (EC 5.3.1.12), no gene assigned.
- NAD + D-Altronate <=> NADH + H+ + D-Tagaturonate in the cytosol. D-Altronate:NAD+ 3-oxidoreductase (EC 1.1.1.58), no gene assigned.
- 5-Dehydro-4-deoxy-D-glucuronate <=> 2,5-Diketo-3-deoxy-D-gluconate in the cytosol. 5-Dehydro-4-deoxy-D-glucuronate ketol-isomerase (EC 5.3.1.17), no gene assigned.
- NADH + H+ + 2,5-Diketo-3-deoxy-D-gluconate => NAD + 2-keto-3-deoxygluconate in the cytosol. 2-Dehydro-3-deoxy-D-gluconate:NAD+ 5-oxidoreductase (EC 1.1.1.125, 1.1.1.127), no gene assigned.
- D-Mannonate => H2O + 2-keto-3-deoxygluconate in the cytosol. D-mannonate hydro-lyase (EC 4.2.1.8), no gene assigned.

Subsystem: Pentose and glucuronate interconversions